One subsystem of Path2Models BMID000000141083, a genome-scale metabolic model of Veillonella parvula (strain ATCC 10790 / DSM 2008 / JCM 12972 / Te3): 2 reactions and 2 genes.
The model assigns no subsystems; reactions are grouped by the KEGG pathway of their KEGG reaction, so a group may be only a fragment of its pathway. Arrows are two-way because the pipeline did not curate directions.

reaction | equation | compartment | EC | gene rule | PMID
acetaldehyde:NAD+ oxidoreductase (CoA-acetylating) | H(+) + NADH(2-) + acetyl-CoA(4-) <=> CoA + acetaldehyde + NAD(+) | intracellular | 1.2.1.10 | MetaCyc_GHOS_1427_MONOMER | -
R03966 | (3E)-2-oxohex-3-enedioate <=> (3E)-2-oxohex-3-enedioate | intracellular | 5.3.2.-, 5.3.2.6 | Vpar_1055 | -

Subsystem: Dioxin degradation